lane122s000521_bin.2.p (franciscozorrilla/soil_auxo), a genome-scale metabolic model of an organism or community that the file does not name: subsystems with one or two reactions
The model file names no subsystems; reactions are grouped by the subsystem or pathway that their identifiers have in BiGG, VMH, KEGG or MetaCyc, so a group may be only a fragment of its pathway.

1 2 Propanediol Catabolism
1. R Propane 1 2 diol dehydratase
   (R)-Propane-1,2-diol -> H2O + Propanal  (cytosol)
2. Alcohol dehydrogenase Propanal, EC 1.1.1.1, 1.1.1.2, 1.1.1.202, 1.1.1.21, 1.1.1.51
   H+ + Nicotinamide adenine dinucleotide - reduced + Propanal <-> Nicotinamide adenine dinucleotide + 1-Propanol  (cytosol)
   Genes: NODE_21_length_95926_cov_10_352690_56 or NODE_4_length_347019_cov_11_498882_297

Alanine, aspartate and glutamate metabolism
1. 3-Aminopropanoate 2-oxoglutarate aminotransferase
   2-Oxoglutarate + Beta-Alanine <-> L-Glutamate + Malonate semialdehyde  (cytosol)
2. MSADC
   H+ + Malonate semialdehyde <-> Acetaldehyde + CO2  (cytosol)

Benzoate degradation
1. 3-oxoadipyl-CoA thiolase, EC 2.3.1.16, 2.3.1.174
   Coenzyme A + 3-Oxoadipyl-CoA -> Acetyl-CoA + Succinyl-CoA  (cytosol)
   Genes: NODE_3_length_467404_cov_12_136510_155 or NODE_8_length_257819_cov_11_309069_145

Urea cycle and metabolism of amino groups
1. 4-Aminobutyraldehyde:NAD+ oxidoreductase, EC 1.2.1.3
   4-Aminobutanal + H2O + Nicotinamide adenine dinucleotide phosphate <-> 4-Aminobutanoate + 2 H+ + Nicotinamide adenine dinucleotide phosphate - reduced  (cytosol)

Energy Production and Conversion
1. Acetolactate synthase, EC 2.2.1.6
   H+ + Pyruvate + Thiamine diphosphate -> CO2 + Hydroxy ethyl Thiamin diphosphate  (cytosol)

Alternate Carbon, Butanediol Metabolism
1. Acetoin dehydrogenase
   R Acetoin + Coenzyme A + Nicotinamide adenine dinucleotide -> Acetaldehyde + Acetyl-CoA + H+ + Nicotinamide adenine dinucleotide - reduced  (cytosol)
   Genes: NODE_1_length_999778_cov_11_915455_916 or NODE_2_length_593459_cov_11_790907_313

Nucleotides
1. Adenylate kinase (d form)
   DAMP + DATP <-> 2 DADP  (cytosol)
   Genes: NODE_1_length_999778_cov_11_915455_404
2. ADPglucose diphosphatase, EC 3.6.1.13, 3.6.1.21, 3.6.1.9
   ADPglucose + H2O -> AMP + D-Glucose 1-phosphate + 2 H+  (cytosol)

Vitamins & Cofactor Biosynthesis
1. MNXR85327, EC 3.5.1.90
   Adenosyl cobinamide + H2O <-> Adenosyl-cobyric acid + 1-Aminopropan-2-ol  (cytosol)

Purine metabolism (De novo)
1. Phosphoribosylaminoimidazole carboxylase  ATP dependent
   5-amino-1-(5-phospho-D-ribosyl)imidazole + ATP + CO2 + H2O -> 5-amino-1-(5-phospho-D-ribosyl)imidazole-4-carboxylate + ADP + 2 H+ + Phosphate  (cytosol)
   Genes: NODE_2_length_593459_cov_11_790907_50 and NODE_2_length_593459_cov_11_790907_51

Redox Metabolism
1. Aldehyde dehydrogenase  formaldehyde  NAD, EC 1.2.1.46
   Formaldehyde + H2O + Nicotinamide adenine dinucleotide -> Formate + 2 H+ + Nicotinamide adenine dinucleotide - reduced  (cytosol)
   Genes: NODE_8_length_257819_cov_11_309069_246
2. MNXR84814
   6 Reduced ferredoxin + 8 H+ + Sulfite -> 6 Oxidized ferredoxin + 3 H2O + Hydrogen sulfide  (cytosol)

Sulfur metabolism
1. Adenosine 5'-phosphosulfate reductase;, EC 1.8.4.10
   Adenosine 5'-phosphosulfate + Reduced thioredoxin -> AMP + 2 H+ + Sulfite + Oxidized thioredoxin  (cytosol)
   Genes: NODE_1_length_999778_cov_11_915455_827
2. PAPSSH, EC 3.6.2.2
   2 H+ + Adenosine 3',5'-bisphosphate + Sulfate <-> H2O + 3'-Phosphoadenylyl sulfate  (cytosol)

arsenate detoxification II
1. Arsenate reductase (thioredoxin), EC 1.20.4.1, 1.20.4.4
   Arsenate + Reduced thioredoxin + 2 H+ -> Arsenite + H2O + Oxidized thioredoxin  (cytosol)
   Genes: NODE_8_length_257819_cov_11_309069_95

Starch and sucrose metabolism
1. Beta-glucosidase, EC 3.2.1.21, 3.2.1.74
   Cellobiose + H2O <-> 2 D-Glucose  (cytosol)
   Genes: NODE_9_length_236776_cov_10_381337_194
2. Alpha glucosidase, EC 3.2.1.20
   H2O + Maltose -> 2 D-Glucose  (cytosol)
   Genes: NODE_15_length_130094_cov_11_853150_6

Transport of unknown mechanism
1. Release of biotin across the basolatral membrane
   Biotin [cytosol] <-> Biotin [extracellular space]

ROS Detoxification
1. Catalase, EC 1.11.1.21, 1.11.1.6
   2 Hydrogen peroxide -> 2 H2O + O2  (cytosol)
   Genes: NODE_15_length_130094_cov_11_853150_73 or NODE_5_length_289795_cov_10_840155_174
2. Superoxide dismutase, EC 1.15.1.1
   2 H+ + 2 Superoxide anion -> Hydrogen peroxide + O2  (cytosol)
   Genes: NODE_1_length_999778_cov_11_915455_585 or NODE_1_length_999778_cov_11_915455_748

Cellulose Metabolism
1. Cellobiose phosphorylase, EC 2.4.1.20
   Cellobiose + Phosphate <-> D-Glucose 1-phosphate + D-Glucose  (cytosol)
   Genes: NODE_3_length_467404_cov_12_136510_84

Other function
1. Choline dehydrogenase  FAD dependent, EC 1.1.99.1
   Choline + Flavin adenine dinucleotide oxidized -> Betaine aldehyde + Flavin adenine dinucleotide reduced  (cytosol)
   Genes: NODE_4_length_347019_cov_11_498882_297

Energy Metabolism
1. Cytochrome b Cytochrome c electron transfer
   Ferricytochrome c + Ferrocytochrome c C42H53FeN8O6S2 <-> Ferricytochrome b + Ferrocytochrome C  (cytosol)
   Genes: NODE_16_length_118837_cov_11_387715_98
2. Cytochrome b Menaquinone oxidoreductase
   2 Ferricytochrome b [cytosol] + Menaquinol 8 [cytosol] -> 2 Ferrocytochrome c C42H53FeN8O6S2 [cytosol] + 2 H+ [periplasm] + Menaquinone 8 [cytosol]
   Genes: NODE_16_length_118837_cov_11_387715_25

Alternate Carbon and Nitrogen source, D Amino acids Metabolism
1. D Amino acid dehydrogenase  ser D
   Flavin adenine dinucleotide oxidized + H2O + D-Serine -> Flavin adenine dinucleotide reduced + Hydroxypyruvate + Ammonium  (cytosol)
2. Methionine racemase
   L-Methionine <-> D-Methionine  (cytosol)

Pyrimidine metabolism
1. DCTP deaminase, EC 3.5.4.13
   CTP + H2O + H+ -> Ammonium + UTP  (cytosol)

Folate biosynthesis
1. Dihydroneopterin aldolase
   Dihydroneopterin -> 2 Amino 4 hydroxy 6 hydroxymethyl 7 8 dihydropteridine + Glycolaldehyde  (cytosol)
   Genes: NODE_10_length_236435_cov_11_640088_203 or NODE_10_length_236435_cov_11_640088_204
2. Dihydropteroate synthase
   2 Amino 4 hydroxy 6 hydroxymethyl 7 8 dihydropteridine + 4-Aminobenzoate -> Dihydropteroate + H2O  (cytosol)
   Genes: NODE_10_length_236435_cov_11_640088_205

Phenylacetyl-CoA pathway
1. 1,2-Dihydroxy-1,2-dihydrophenylacetyl-CoA Hydratase/Isomerase/Ketothiolase complex
   1,2-Dihydroxy-1,2-dihydrophenylacetyl-CoA + Coenzyme A + 2 H2O -> (3S)-3-Hydroxyadipyl-CoA + Acetyl-CoA + Hydrogen + H+  (cytosol)
   Genes: NODE_1_length_999778_cov_11_915455_934 and NODE_2_length_593459_cov_11_790907_149 and NODE_8_length_257819_cov_11_309069_145
2. 3-hydroxyadipyl-CoA dehydrogenase
   (3S)-3-Hydroxyadipyl-CoA -> Hydrogen + 3-Oxoadipyl-CoA  (cytosol)
   Genes: NODE_1_length_999778_cov_11_915455_379

Riboflavin metabolism
1. GTP cyclohydrolase II
   GTP + 3 H2O -> 2 5 Diamino 6 hydroxy 4 5 phosphoribosylamino pyrimidine + Formate + 2 H+ + Diphosphate  (cytosol)
   Genes: NODE_1_length_999778_cov_11_915455_909
2. Diaminohydroxyphosphoribosylaminopyrimidine deaminase
   2 5 Diamino 6 hydroxy 4 5 phosphoribosylamino pyrimidine + H2O + H+ -> 5-Amino-6-(5'-phosphoribosylamino)uracil + Ammonium  (cytosol)
   Genes: NODE_9_length_236776_cov_10_381337_63

Inositol Metabolism
1. D-2,3-Diketo 4-deoxy-epi-inositol dehydratase, EC 3.7.1
   D-2,3-Diketo 4-deoxy-epi-inositol + H2O -> 2-Deoxy-5-keto-D-gluconic acid + H+  (cytosol)
   Genes: NODE_1_length_999778_cov_11_915455_612 and NODE_1_length_999778_cov_11_915455_614

Alternate Carbon, Ascorbate and Aldarate Metabolism
1. 2 5 diketo D gluconate reductase
   2,5-diketo-D-gluconate + H+ + Nicotinamide adenine dinucleotide phosphate - reduced -> 2-Dehydro-D-gluconate + Nicotinamide adenine dinucleotide phosphate  (cytosol)
2. Galacturonate dehydrogenase
   D-Galacturonate + H2O + Nicotinamide adenine dinucleotide <-> D-Galactarate + 2 H+ + Nicotinamide adenine dinucleotide - reduced  (cytosol)

Fatty acid activation
1. Fatty-acid--CoA ligase (octanoate), EC 6.2.1.3
   ATP + Coenzyme A + Octanoate (n-C8:0) -> AMP + Octanoyl-CoA (n-C8:0CoA) + Diphosphate  (cytosol)

Fatty Acid Metabolism
1. Fatty acid synthase  n C120, EC 2.3.1.85
   Decanoate (n-C10:0) + 3 H+ + Malonyl CoA + 2 Nicotinamide adenine dinucleotide phosphate - reduced -> CO2 + Coenzyme A + Dodecanoate (n-C12:0) + H2O + 2 Nicotinamide adenine dinucleotide phosphate  (cytosol)

Methane metabolism
1. Formate dehydrogenase, EC 1.2.1.2
   Formate + Nicotinamide adenine dinucleotide -> CO2 + Nicotinamide adenine dinucleotide - reduced  (cytosol)
   Genes: NODE_4_length_347019_cov_11_498882_131 or (NODE_1_length_999778_cov_11_915455_507 and NODE_4_length_347019_cov_11_498882_131)

Iron uptake and metabolism
1. Ferripyoverdine complex formation  P putida KT2440 specific
   Iron (Fe3+) + Pyoverdine P putida specific <-> Ferrypyoverdine P putida KT2440 specific  (extracellular space)
   Genes: none (spontaneous)

PEP-dependent transporter
1. FUCpts
   L-fuculose [extracellular space] + Phosphoenolpyruvate [cytosol] -> L-Fuculose 1-phosphate [cytosol] + Pyruvate [cytosol]

Glycolysis
1. Gluconate 2 dehydrogenase  periplasm
   D-Gluconate [periplasm] + Ubiquinone-8 [cytosol] <-> 2-Dehydro-D-gluconate [periplasm] + Ubiquinol-8 [cytosol]

One carbon pool by folate
1. Glycine cleavage complex, EC 2.1.2.10
   S Aminomethyldihydrolipoylprotein CH6NS2X + 5,6,7,8-Tetrahydrofolate -> Dihydrolipolprotein H2S2X + 5,10-Methylenetetrahydrofolate + Ammonium  (cytosol)
   Genes: NODE_24_length_85679_cov_12_026273_23

Lysine degradation
1. GCDH
   Glutaryl-CoA mitochondria <-> Crotonoyl-CoA + CO2 + H+  (cytosol)

Vitamin B12 and protoheme metabolism
1. GDOCBIK
   Adenosyl cobinamide + GTP <-> Adenosyl cobinamide phosphate + GDP + H+  (cytosol)

Membrane Metabolism
1. GGLUCT2
   5 L Glutamyl L alanine -> 5-Oxoproline + L-Alanine  (cytosol)

Glucan Metabolism
1. Glucan hydrolysis by beta-1,4- and beta-1,3 glucosidase
   Beta-1,3/1,4-glucan (Barley, n=4, Glc beta1->3,4 Glc) + 3 H2O -> 4 D-Glucose  (cytosol)
   Genes: NODE_3_length_467404_cov_12_136510_424 or NODE_9_length_236776_cov_10_381337_194
2. Glucan hydrolysis by beta-1,4- and beta-1,3 glucosidase
   Beta-1,3/1,4-glucan (Barley, n=6, Glc beta1->3,4 Glc) + 5 H2O -> 6 D-Glucose  (cytosol)
   Genes: NODE_3_length_467404_cov_12_136510_424 or NODE_9_length_236776_cov_10_381337_194

Putative Transporters
1. 4-aminobutyrate/glutamate antiport
   4-Aminobutanoate [cytosol] + L-Glutamate [extracellular space] <-> 4-Aminobutanoate [extracellular space] + L-Glutamate [cytosol]

Glyoxylate Metabolism
1. Glycolate dehydrogenase (NAD), EC 1.1.1.26, 1.1.1.29, 1.1.1.79
   Glyoxylate + H+ + Nicotinamide adenine dinucleotide - reduced -> Glycolate + Nicotinamide adenine dinucleotide  (cytosol)
   Genes: NODE_18_length_103561_cov_12_080805_68 or NODE_7_length_282703_cov_10_347594_98
2. Glycolate dehydrogenase (NADP), EC 1.1.1.79
   Glyoxylate + H+ + Nicotinamide adenine dinucleotide phosphate - reduced -> Glycolate + Nicotinamide adenine dinucleotide phosphate  (cytosol)
   Genes: NODE_18_length_103561_cov_12_080805_68 or NODE_7_length_282703_cov_10_347594_98

Calvin cycle/Pentose phosphate pathway
1. Glyoxalase I; Ni-dependent, EC 4.4.1.5
   (R)-S-Lactoylglutathione <-> Reduced glutathione + Methylglyoxal  (cytosol)
   Genes: NODE_6_length_288160_cov_12_578424_83

Carbohydrate Metabolism
1. Aldose 1-epimerase, EC 5.1.3.3
   Alpha D-glucose <-> D-Glucose  (cytosol)
   Genes: NODE_3_length_467404_cov_12_136510_162
2. NAD synthase (nh3)
   ATP + Deamino-NAD+ + Ammonium -> AMP + Nicotinamide adenine dinucleotide + Diphosphate + H+  (cytosol)

Terpenoid backbone biosynthesis
1. Hydroxymethylglutaryl-CoA lyase, EC 4.1.3.4
   Hydroxymethylglutaryl CoA -> Acetoacetate + Acetyl-CoA  (cytosol)

Fatty acid elongation
1. B-ketoacyl synthetase (palmitate, n-C16:0), EC 2.3.1.41, 2.3.1.85
   Acetyl-CoA + 20 H+ + 7 Malonyl CoA + 14 Nicotinamide adenine dinucleotide phosphate - reduced -> 7 CO2 + 8 Coenzyme A + 6 H2O + Hexadecanoate (n-C16:0) + 14 Nicotinamide adenine dinucleotide phosphate  (cytosol)
   Genes: (NODE_1_length_999778_cov_11_915455_540 and NODE_1_length_999778_cov_11_915455_542 and NODE_1_length_999778_cov_11_915455_904) or (NODE_1_length_999778_cov_11_915455_540 and NODE_1_length_999778_cov_11_915455_542 and NODE_5_length_289795_cov_10_840155_139)

Channel-type facilitator
1. Potassium transport out via proton antiport
   H+ [extracellular space] + Potassium [cytosol] -> H+ [cytosol] + Potassium [extracellular space]
   Genes: NODE_1_length_999778_cov_11_915455_699 or NODE_1_length_999778_cov_11_915455_700 or NODE_1_length_999778_cov_11_915455_702 or NODE_1_length_999778_cov_11_915455_703 or NODE_1_length_999778_cov_11_915455_704 or NODE_21_length_95926_cov_10_352690_19

Laminarine Metabolism
1. Laminaribiase
   H2O + Laminaribiose -> 2 D-Glucose  (cytosol)
   Genes: NODE_9_length_236776_cov_10_381337_194

Cofactor and Prosthetic Group Biosynthesis, Terpenoid backbone biosynthesis
1. 2-C-methyl-D-erythritol 4-phosphate cytidylyltransferase
   2-C-methyl-D-erythritol 4-phosphate + CTP + H+ -> 4-(cytidine 5'-diphospho)-2-C-methyl-D-erythritol + Diphosphate  (cytosol)

Inositol phosphate metabolism
1. Myo Inositol 1 phosphate synthase, EC 5.5.1.4
   D-Glucose 6-phosphate -> 1D-myo-Inositol 1-phosphate  (cytosol)

Mannitol Metabolism
1. Mannitol dehydrogenase (fructose), EC 1.1.1.11, 1.1.1.67
   D-Mannitol + Nicotinamide adenine dinucleotide -> D-Fructose + H+ + Nicotinamide adenine dinucleotide - reduced  (cytosol)
   Genes: NODE_12_length_190398_cov_11_565807_41
2. Mannitol dehydrogenase, EC 1.1.1.255
   D-Mannitol + Nicotinamide adenine dinucleotide <-> H+ + D-Mannose + Nicotinamide adenine dinucleotide - reduced  (cytosol)
   Genes: NODE_12_length_190398_cov_11_565807_41

Other
1. Ammomnium proton dissociation
   H+ + Ammonia <-> Ammonium  (cytosol)
   Genes: none (spontaneous)

Biomass and maintenance functions
1. Nucleoside-triphosphatase (ATP), EC 3.6.1.15, 3.6.1.3, 3.6.1.5, 3.6.1.8, 3.6.3.1, 3.6.3.10, 3.6.3.11, 3.6.3.12, 3.6.3.14, 3.6.3.15, 3.6.3.16, 3.6.3.17, 3.6.3.18, 3.6.3.19, 3.6.3.2, 3.6.3.20, 3.6.3.21, 3.6.3.22, 3.6.3.23, 3.6.3.24, 3.6.3.25, 3.6.3.26, 3.6.3.27, 3.6.3.28, 3.6.3.29, 3.6.3.3, 3.6.3.30, 3.6.3.31, 3.6.3.32, 3.6.3.33, 3.6.3.34, 3.6.3.35, 3.6.3.36, 3.6.3.37, 3.6.3.38, 3.6.3.39, 3.6.3.4, 3.6.3.40, 3.6.3.41, 3.6.3.42, 3.6.3.43, 3.6.3.44, 3.6.3.46, 3.6.3.47, 3.6.3.48, 3.6.3.49, 3.6.3.5, 3.6.3.50, 3.6.3.51, 3.6.3.52, 3.6.3.53, 3.6.3.54, 3.6.3.6, 3.6.3.7, 3.6.3.8, 3.6.3.9, 3.6.4.1, 3.6.4.10, 3.6.4.11, 3.6.4.12, 3.6.4.13, 3.6.4.2, 3.6.4.3, 3.6.4.4, 3.6.4.5, 3.6.4.6, 3.6.4.7, 3.6.4.8, 3.6.4.9
   ATP + H2O -> ADP + H+ + Phosphate  (cytosol)
   Genes: NODE_13_length_162456_cov_11_902758_25 or NODE_25_length_77854_cov_11_297196_14
2. ATP maintenance requirement, EC 3.6.1.15, 3.6.1.3, 3.6.1.5
   ATP + H2O -> ADP + H+ + Phosphate  (cytosol)

Nitrite metabolism
1. NTRARz
   Nitrate + Reduced thioredoxin -> H2O + Nitrite + Oxidized thioredoxin  (cytosol)
   Genes: NODE_2_length_593459_cov_11_790907_310

TCA cycle
1. 2-oxoglutarate synthase (rev), EC 1.2.7.3
   2-Oxoglutarate + Coenzyme A + Oxidized ferredoxin -> H+ + CO2 + Reduced ferredoxin + Succinyl-CoA  (cytosol)
   Genes: NODE_10_length_236435_cov_11_640088_25
2. Pyruvate carboxylase, EC 6.4.1.1
   ATP + Bicarbonate + Pyruvate -> ADP + H+ + Oxaloacetate + Phosphate  (cytosol)
   Genes: NODE_3_length_467404_cov_12_136510_141

Glutathione metabolism
1. 5-Oxoproline amidohydrolase (ATP-hydrolysing) (ir), EC 3.5.2.9
   5-Oxoproline + ATP + 2 H2O -> ADP + L-Glutamate + H+ + Phosphate  (cytosol)

Photorespiration/Glyoxylate Degredation
1. Oxalate decarboxylase, EC 4.1.1.2
   H+ + Oxalate -> CO2 + Formate  (cytosol)
   Genes: NODE_14_length_155421_cov_11_450561_27

Vitamin B6 metabolism
1. P52O
   2-Oxoglutarate + Pyridoxamine 5'-phosphate -> D-Glutamate + Pyridoxal 5'-phosphate  (cytosol)
2. Pyridoxine oxidase, EC 1.1.3.12, 1.4.3.5
   O2 + Pyridoxine -> Hydrogen peroxide + Pyridoxal  (cytosol)

Phenylalanine metabolism
1. Phenylacetyl-CoA oxygenase/reductase
   Hydrogen + O2 + Phenylacetyl-CoA -> 1,2-Dihydroxy-1,2-dihydrophenylacetyl-CoA  (cytosol)
   Genes: NODE_1_length_999778_cov_11_915455_141

NAD Metabolism
1. Purine nucleoside phosphorylase, EC 2.4.2.1
   Phosphate + N Ribosylnicotinamide <-> H+ + Nicotinamide + Alpha-D-Ribose 1-phosphate  (cytosol)
   Genes: NODE_25_length_77854_cov_11_297196_52

Propanoate metabolism
1. Propionyl-CoA carboxylase, EC 6.4.1.3
   ATP + Bicarbonate + Propanoyl-CoA -> ADP + H+ + (S)-Methylmalonyl-CoA + Phosphate  (cytosol)
   Genes: NODE_1_length_999778_cov_11_915455_116

Translation
1. Pseudouridylate synthase
   Alpha-D-Ribose 5-phosphate + Uracil -> H2O + Pseudouridine 5 phosphate  (cytosol)
   Genes: NODE_18_length_103561_cov_12_080805_88

Oxidoreduction of electron transfer metabolites
1. Succinyl-coA reductase (NADPH), EC 1.2.1.76
   H+ + Nicotinamide adenine dinucleotide phosphate - reduced + Succinyl-CoA <-> Coenzyme A + Nicotinamide adenine dinucleotide phosphate + Succinic semialdehyde  (cytosol)
   Genes: NODE_2_length_593459_cov_11_790907_305

Thiamine metabolism
1. Thiamin phosphatase, EC 3.1.3.2
   H2O + Thiamin monophosphate -> Phosphate + Thiamin  (cytosol)
2. Thiaminase, EC 3.5.99.2
   H2O + Thiamin -> 4-Amino-5-hydroxymethyl-2-methylpyrimidine + 4-Methyl-5-(2-hydroxyethyl)-thiazole + H+  (cytosol)

Tryptophan metabolism
1. Tryptophan transaminase, EC 2.6.1.27
   2-Oxoglutarate + L-Tryptophan <-> L-Glutamate + Indolepyruvate  (cytosol)
   Genes: NODE_12_length_190398_cov_11_565807_1 or NODE_6_length_288160_cov_12_578424_195

UREA CYCLE
1. Urease, EC 3.5.1.5
   H2O + 2 H+ + Urea -> CO2 + 2 Ammonium  (cytosol)
   Genes: NODE_18_length_103561_cov_12_080805_49 or (NODE_18_length_103561_cov_12_080805_53 and NODE_18_length_103561_cov_12_080805_56 and NODE_18_length_103561_cov_12_080805_58)

Nicotinate and nicotinamide metabolism
1. L-aspartate oxidase, EC 1.4.1.21
   L-Aspartate + Nicotinamide adenine dinucleotide -> 2 H+ + Iminoaspartate + Nicotinamide adenine dinucleotide - reduced  (cytosol)